Carotenoid biosynthesis - Micromonospora sp. L5
KEGG pathway mil00906
Organism: Micromonospora sp. L5 (Prokaryotes > Bacteria > Actinomycetota > Micromonospora)
Genes are placed on KEGG's reference pathway by orthology. The organism may not use every step.
Class: Metabolism > Metabolism of terpenoids and polyketides

Lycopene biosynthesis, geranylgeranyl-PP => lycopene (module M00097, complete in this genome)
Step 1: Geranylgeranyl diphosphate => Prephytoene diphosphate. 2 Geranylgeranyl diphosphate <=> Diphosphate + Prephytoene diphosphate (R02065, EC 2.5.1.32). Catalysed by 15-cis-phytoene synthase: ML5_0229.
Step 2: Prephytoene diphosphate => 15-cis-Phytoene. Prephytoene diphosphate <=> Diphosphate + 15-cis-Phytoene (R04218, EC 2.5.1.32). Catalysed by 15-cis-phytoene synthase: ML5_0229.
Step 3: 15-cis-Phytoene => 15,9'-dicis-Phytofluene. Reaction R09653. No gene is listed for this step.
Step 4: 15,9'-dicis-Phytofluene => 9,15,9'-tricis-zeta-Carotene. Reaction R09654. No gene is listed for this step.
Step 5: 9,15,9'-tricis-zeta-Carotene => 9,9'-dicis-zeta-Carotene. Reaction R09655. No gene is listed for this step.
Step 6: 9,9'-dicis-zeta-Carotene => 7,9,9'-tricis-Neurosporene. Reaction R09656. No gene is listed for this step.
Step 7: 7,9,9'-tricis-Neurosporene => 7,9,7',9'-tetracis-Lycopene. Reaction R09658. No gene is listed for this step.
Step 8: 7,9,7',9'-tetracis-Lycopene => Lycopene. Reaction R07512. No gene is listed for this step.
Step 9: From the product of step 2: 15-cis-Phytoene => all-trans-Phytofluene. 15-cis-Phytoene + Acceptor <=> all-trans-Phytofluene + Reduced acceptor (R09692, EC 1.3.99.28, 1.3.99.29, 1.3.99.31). Catalysed by phytoene desaturase: ML5_0227.
Step 10: all-trans-Phytofluene => all-trans-zeta-Carotene. all-trans-Phytofluene + Acceptor <=> all-trans-zeta-Carotene + Reduced acceptor (R04787, EC 1.3.99.28, 1.3.99.29, 1.3.99.31). Catalysed by phytoene desaturase: ML5_0227.
Step 11: all-trans-zeta-Carotene => all-trans-Neurosporene. all-trans-zeta-Carotene + Reduced acceptor + Oxygen <=> all-trans-Neurosporene + 2 H2O + Acceptor (R04798, EC 1.3.99.26, 1.3.99.28, 1.3.99.31). Catalysed by phytoene desaturase: ML5_0227.
Step 12: all-trans-Neurosporene => Lycopene. all-trans-Neurosporene + Reduced acceptor + Oxygen <=> Lycopene + Acceptor + 2 H2O (R04800, EC 1.3.99.26, 1.3.99.31). Catalysed by phytoene desaturase: ML5_0227.

Zeaxanthin biosynthesis, lycopene => beta-carotene => zeaxanthin (module M01045, partly present)
Step 1: Lycopene <=> gamma-Carotene (R05341, EC 5.5.1.19). Catalysed by lycopene beta-cyclase: ML5_5108.
Step 2: gamma-Carotene <=> beta-Carotene (R03824, EC 5.5.1.19). Catalysed by lycopene beta-cyclase: ML5_5108.
Step 3: beta-Carotene => beta-Cryptoxanthin. Reaction R07558. No gene is listed for this step.
Step 4: beta-Cryptoxanthin => Zeaxanthin. Reaction R07559. No gene is listed for this step.

Further reactions
  delta-Carotene <=> alpha-Carotene (R06962, EC 5.5.1.19). Catalysed by lycopene beta-cyclase: ML5_5108.
  Prephytoene diphosphate => 15-cis-Phytoene. Prephytoene diphosphate <=> all-trans-Phytoene + Diphosphate (R07270, EC 2.5.1.32). Catalysed by 15-cis-phytoene synthase: ML5_0229.
  all-trans-Neurosporene <=> beta-Zeacarotene (R04801, EC 5.5.1.19). Catalysed by lycopene beta-cyclase: ML5_5108.
  beta-Zeacarotene <=> 7,8-Dihydro-beta-carotene (R07856, EC 5.5.1.19). Catalysed by lycopene beta-cyclase: ML5_5108.
  gamma-Carotene => Chlorobactene. gamma-Carotene + 2 Acceptor <=> Chlorobactene + 2 Reduced acceptor (R07541, EC 1.3.99.39). Catalysed by carotenoid phi-ring synthase / carotenoid chi-ring synthase: ML5_2707.
  beta-Carotene => beta-Isorenieratene. beta-Carotene + 2 Acceptor <=> beta-Isorenieratene + 2 Reduced acceptor (R07857, EC 1.3.99.39). Catalysed by carotenoid phi-ring synthase / carotenoid chi-ring synthase: ML5_2707.
  beta-Isorenieratene => Isorenieratene. beta-Isorenieratene + 2 Acceptor <=> Isorenieratene + 2 Reduced acceptor (R07858, EC 1.3.99.39). Catalysed by carotenoid phi-ring synthase / carotenoid chi-ring synthase: ML5_2707.
  Zeaxanthin => Zeaxanthin diglucoside. Zeaxanthin + 2 UDP-glucose <=> Zeaxanthin diglucoside + 2 UDP (R07574, EC 2.4.1.276). Catalysed by zeaxanthin glucosyltransferase: ML5_4691.

Modules complete in this genome
  Lycopene biosynthesis, geranylgeranyl-PP => lycopene (M00097)
